One subsystem of Lactobacillus concavus DSM 17758 (Tjmoutinho/Lactobacillus), a genome-scale metabolic model of Lapidilactobacillus concavus DSM 17758: 7 reactions and 5 genes.
The model file names no subsystems; reactions are grouped by the subsystem or pathway that their identifiers have in BiGG, VMH, KEGG or MetaCyc, so a group may be only a fragment of its pathway.

reaction | equation | compartment | EC | gene rule | PMID
UDP-N-acetylmuramoyl-L-alanyl-D-glutamate:L-lysine gamma-ligase (ADP-forming) | ATP + L-Lysine + UDP-N-acetylmuramoyl-L-alanyl-D-glutamate <=> ADP + Phosphate + H+ + UDP-N-acetylmuramoyl-L-alanyl-D-glutamyl-L-lysine | cytosol | 6.3.2.7 | 1423735_._3_._peg_._1054 | -
Undecaprenyl-diphosphate phosphohydrolase | H2O + Bactoprenyl diphosphate => Phosphate + 2 H+ + Undecaprenylphosphate | cytosol | 3.6.1.27 | 1423735_._3_._peg_._1878 | -
UDPMurAc(oyl-L-Ala-D-gamma-Glu-L-Lys-D-Ala-D-Ala):undecaprenyl-phosphate phospho-N-acetylmuramoyl-pentapeptide-transferase | Undecaprenylphosphate + UDPMurAc(oyl-L-Ala-D-gamma-Glu-L-Lys-D-Ala-D-Ala) <=> UMP + MurAc(oyl-L-Ala-D-gamma-Glu-L-Lys-D-Ala-D-Ala)-diphospho- undecaprenol | cytosol | 2.7.8.13 | 1423735_._3_._peg_._620 | -
UDP-N-acetylmuramoyl-L-alanyl-gamma-D-glutamyl-meso-2,6-diaminopimeloyl-D-alanyl-D-alanine:undecaprenyl-phosphate phospho-N-acetylmuramoyl-pentapeptide-transferase | Undecaprenylphosphate + UDP-N-acetylmuramoyl-L-alanyl-D-glutamyl-6-carboxy-L-lysyl-D-alanyl- D-alanine <=> UMP + Undecaprenyl-diphospho-N-acetylmuramoyl-L-alanyl-D-glutamyl-meso-2-6-diaminopimeloyl-D-alanyl-D-alanine | cytosol | 2.7.8.13 | 1423735_._3_._peg_._620 | -
UDP-N-acetyl-D-glucosamine:undecaprenyl-diphospho-N-acetylmuramoyl-L-alanyl-gamma-D-glutamyl-meso-2,6-diaminopimeloyl-D-alanyl-D-alanine 4-beta-N-acetylglucosaminlytransferase | UDP-N-acetylglucosamine + Undecaprenyl-diphospho-N-acetylmuramoyl-L-alanyl-D-glutamyl-meso-2-6-diaminopimeloyl-D-alanyl-D-alanine <=> UDP + Undecaprenyl-diphospho-N-acetylmuramoyl--N-acetylglucosamine-L-ala-D-glu-meso-2-6-diaminopimeloyl-D-ala-D-ala | cytosol | 2.4.1.227 | 1423735_._3_._peg_._618 | -
UDP-N-acetyl-D-glucosamine:N-acetyl-alpha-D-muramyl(oyl-L-Ala-gamma-D-Glu-L-Lys-D-Ala-D-Ala)-diphosphoundecaprenol 4-beta-N-acetylglucosaminlytransferase | UDP-N-acetylglucosamine + MurAc(oyl-L-Ala-D-gamma-Glu-L-Lys-D-Ala-D-Ala)-diphospho- undecaprenol <=> UDP + Undecaprenyl-diphospho-N-acetylmuramoyl-(N-acetylglucosamine)-L-alanyl-gamma-D-glutamyl-L-lysyl-D-alanyl-D-alanine | cytosol | 2.4.1.227 | 1423735_._3_._peg_._618 | -
Undecaprenyl-diphospho-N-acetylmuramoyl-(N-acetylglucosamine)-L-alanyl-gamma-D-glutamyl-L-lysyl-D-alanyl-D-alanine:ammonia ligase (ADP-forming) | ATP + NH3 + Undecaprenyl-diphospho-N-acetylmuramoyl-(N-acetylglucosamine)-L-alanyl-gamma-D-glutamyl-L-lysyl-D-alanyl-D-alanine => ADP + Phosphate + H+ + Undecaprenyl-diphospho-N-acetylmuramoyl-(N-acetylglucosamine)-L-alanyl-D-isoglutaminyl-L-lysyl-D-alanyl-D-alanine | cytosol | 6.3.5.- | 1423735_._3_._peg_._1046 | -

Subsystem: Peptidoglycan biosynthesis